One subsystem of Path2Models BMID000000141158, a genome-scale metabolic model of Lactobacillus gasseri (strain ATCC 33323 / DSM 20243): 5 reactions and 7 genes.
The model assigns no subsystems; reactions are grouped by the KEGG pathway of their KEGG reaction, so a group may be only a fragment of its pathway. Arrows are two-way because the pipeline did not curate directions.

- CoA + acetoacetyl-CoA(4-) ⇌ 2 acetyl-CoA(4-) in the intracellular. Acetyl-CoA:acetyl-CoA C-acetyltransferase (EC 2.3.1.16, 2.3.1.9), encoded by LGAS_RS06750.
- ATP + propionate ⇌ propanoyl phosphate + ADP in the intracellular. ATP:propanoate phosphotransferase (EC 2.7.2.1, 2.7.2.15), encoded by LGAS_RS02115 or LGAS_RS06225.
- CoA + propanoyl phosphate ⇌ propionyl-CoA(4-) + phosphate in the intracellular. propanoyl-CoA:phosphate propanoyltransferase (EC 2.3.1.8, 2.3.1.n10), encoded by pta.
- H(+) + NADH(2-) + 2-oxobutanoate ⇌ 2-hydroxybutyrate + NAD(+) in the intracellular. 2-Hydroxybutyrate:NAD+ oxidoreductase (EC 1.1.1.27), encoded by LGAS_RS01315 or LGAS_RS04175.
- H(+) + NADH(2-) + propanal ⇌ propan-1-ol + NAD(+) in the intracellular. Propane-1,3-diol:NAD+ 1-oxidoreductase (EC 1.1.1.1, 1.1.1.202), encoded by MetaCyc_GHTY_1561_MONOMER.

Genes: LGAS_RS06750, pta, LGAS_RS02115, LGAS_RS06225, LGAS_RS01315, LGAS_RS04175, MetaCyc_GHTY_1561_MONOMER

Subsystem: Propanoate metabolism